Path2Models BMID000000141643: Reactions with no subsystem (part 1 of 8)
Organism: Mycobacterium bovis (strain BCG / Tokyo 172 / ATCC 35737 / TMC 1019)
934 reactions and 683 genes.

- CoA + ATP + 3-hydroxypropanoate <-> 3-hydroxypropanoyl-CoA(4-) + ADP + phosphate in the intracellular. R03157 (EC 3.1.2.4, 6.2.1.-), encoded by JTY_0874 or JTY_1576 or JTY_3576.
- 2 H2O + formaldehyde <-> methanol + hydrogen peroxide in the intracellular. methanol:hydrogen-peroxide oxidoreductase (EC 1.11.1.21, 1.11.1.6, 1.11.1.7), encoded by JTY_1931.
- H(+) + methanol + indole-3-acetate <-> methyl indole-3-acetate + H2O in the intracellular. MNXR21002_i (EC 3.1.1.1), encoded by MetaCyc_GHDN_2081_MONOMER or MetaCyc_GHDN_2526_MONOMER.
- H(+) + methanol + salicylate <-> methyl salicylate + H2O in the intracellular. MNXR24752_i (EC 3.1.1.1), encoded by MetaCyc_GHDN_2081_MONOMER or MetaCyc_GHDN_2526_MONOMER.
- H2O + methyl (-)-jasmonate <-> H(+) + methanol + jasmonate in the intracellular. MNXR62209_i (EC 3.1.1.1), encoded by MetaCyc_GHDN_2081_MONOMER or MetaCyc_GHDN_2526_MONOMER.
- H(+) + a pimelyl-[acp] + methanol <-> a pimelyl-[acp] methyl ester + H2O in the intracellular. MNXR21513_i (EC 3.1.1.85), no gene assigned.
- H(+) + an enoylpimelyl-[acp] methyl ester + NADPH <-> a pimelyl-[acp] methyl ester + NADP(+) in the intracellular. MNXR21512_i (EC 1.3.1.10), encoded by MetaCyc_GHDN_1542_MONOMER.
- H(+) + H(+) + apo-4'-lycopenoate + NADPH <-> apo-4'-lycopenal + H2O + NADP(+) in the intracellular. MNXR62516_i (EC 1.2.1.-), encoded by MetaCyc_GHDN_156_MONOMER or MetaCyc_GHDN_231_MONOMER or MetaCyc_GHDN_232_MONOMER or MetaCyc_GHDN_799_MONOMER.
- H2O + aldehyde + NADP(+) <-> 2 H(+) + NADPH + fatty acid anion in the intracellular. aldehyde:NADP+ oxidoreductase (EC 1.2.1.4, 1.2.1.5), encoded by MetaCyc_GHDN_156_MONOMER or MetaCyc_GHDN_231_MONOMER or MetaCyc_GHDN_232_MONOMER or MetaCyc_GHDN_799_MONOMER.
- H2O + monocarboxylic acid amide <-> H(+) + NH4(+) + fatty acid anion in the intracellular. Monocarboxylic acid amide amidohydrolase (EC 3.5.1.4), encoded by MetaCyc_GHDN_3368_MONOMER or MetaCyc_GHDN_3388_MONOMER or MetaCyc_GHDN_3408_MONOMER or MetaCyc_GHDN_1313_MONOMER or MetaCyc_GHDN_2398_MONOMER or MetaCyc_GHDN_2937_MONOMER or MetaCyc_GHDN_3230_MONOMER or MetaCyc_GHDN_3483_MONOMER.
- H2O + acyl-CoA <-> H(+) + CoA + fatty acid anion in the intracellular. Acyl-CoA hydrolase (EC 3.1.2.18, 3.1.2.19, 3.1.2.20), encoded by MetaCyc_GHDN_1652_MONOMER or MetaCyc_GHDN_2656_MONOMER.
- H(+) + fatty acid anion + phosphate <-> acyl monophosphate + H2O in the intracellular. Acyl phosphate phosphohydrolase (EC 3.6.1.7), encoded by MetaCyc_GHDN_2972_MONOMER.
- H2O + 1,2-diacyl-sn-glycerol <-> H(+) + 2-acylglycerol + fatty acid anion in the intracellular. 1,2-Diacyl-sn-glycerol acylhydrolase (EC 3.1.1.-, 3.1.1.3), no gene assigned.
- 2-acylglycerol <-> a monoacylglycerol in the intracellular. MNXR63184_i, no gene assigned.
- H(+) + fatty acid anion + a primary alcohol <-> carboxylic ester + H2O in the intracellular. Carboxylic-ester hydrolase (EC 3.1.1.1), encoded by MetaCyc_GHDN_2081_MONOMER or MetaCyc_GHDN_2526_MONOMER.
- fatty acid anion + 1-alkyl-glycerone 3-phosphate <-> 1-acylglycerone 3-phosphate + fatty alcohol in the intracellular. MNXR61866_i (EC 2.5.1.26), encoded by MetaCyc_GHDN_3163_MONOMER.
- 2 H(+) + acyl-CoA + 2 NADPH <-> CoA + 2 NADP(+) + fatty alcohol in the intracellular. long-chain acyl-CoA:NADPH reductase (EC 1.2.1.84), encoded by MetaCyc_GHDN_1591_MONOMER.
- a 3-oxo-cerotoyl-[acp] + NADPH <-> a (R)-3-hydroxycerotoyl-[acp] + NADP(+) in the intracellular. MNXR20821_i (EC 2.3.1.-), no gene assigned.
- a (R)-3-hydroxycerotoyl-[acp] <-> a trans-hexacos-2-enoyl-[acp] + H2O in the intracellular. MNXR20822_i (EC 2.3.1.-), no gene assigned.
- NADH(2-) + a trans-hexacos-2-enoyl-[acp] <-> a cerotoyl-[acp] + NAD(+) in the intracellular. MNXR20823_i (EC 2.3.1.-), no gene assigned.
- hexacosanoyl-CoA + holo-[acyl-carrier protein] <-> a cerotoyl-[acp] + CoA in the intracellular. MNXR64068_i (EC 2.3.1.-), no gene assigned.
- H2O + prop-2-ynal + NAD(+) <-> 2 H(+) + NADH(2-) + propynoate in the intracellular. 2-Propyn-1-al:NAD+ oxidoreductase (EC 1.2.1.3), encoded by JTY_0153 or JTY_0228 or JTY_0468 or JTY_0790 or JTY_3318.
- CoA + pyruvate + NAD(+) <-> NADH(2-) + CO(2) + acetyl-CoA(4-) in the intracellular. pyruvate:NAD+ 2-oxidoreductase (CoA-acetylating) (EC 1.2.1.-, 1.2.1.51, 1.2.4.1, 1.8.1.4, 2.3.1.12), encoded by JTY_0472 or JTY_0818 or JTY_0865 or JTY_2252 or JTY_2509 or JTY_2510 or JTY_2511 or JTY_3328 or JTY_3348 or JTY_3368 or MetaCyc_GHDN_476_MONOMER.
- acetyl-CoA(4-) + Carboxybiotin-carboxyl-carrier protein <-> malonyl-CoA(5-) + Holo-[carboxylase] in the intracellular. Acetyl-CoA:carbon-dioxide ligase (ADP-forming) (EC 6.4.1.2), encoded by JTY_0926 or JTY_2515 or JTY_3310.
- ATP + bicarbonate + Holo-[carboxylase] <-> Carboxybiotin-carboxyl-carrier protein + ADP + phosphate in the intracellular. biotin-carboxyl-carrier-protein:carbon-dioxide ligase (ADP-forming) (EC 6.3.4.14), encoded by JTY_2515 or JTY_3310 or JTY_0926.
- 5,6,7,8-tetrahydrosarcinapterin + acetyl-CoA(4-) <-> 5-methyltetrahydrosarcinapterin(4-) + CoA + carbon monoxide(1+) in the intracellular. Tetrahydrosarcinapterin + Acetyl-CoA <=> 5-Methyl-H4SPT + CoA + CO (EC 2.3.1.-), encoded by JTY_0381 or JTY_0382 or JTY_0383.
- CoA + a ribosomal protein-N-acetyl-L-alanine <-> acetyl-CoA(4-) + a ribosomal protein-L-alanine in the intracellular. MNXR19372_i (EC 2.3.1.128), encoded by MetaCyc_GHDN_1035_MONOMER or MetaCyc_GHDN_3527_MONOMER.
- CoA + 3-oxoadipyl-CoA(5-) <-> acetyl-CoA(4-) + succinyl-CoA in the intracellular. MNXR63213_i (EC 2.3.1.174), no gene assigned.
- H(+) + a [2-oxoglutarate dehydrogenase E2 protein] N6-dihydrolipoyl-L-lysine + succinyl-CoA <-> CoA + a [2-oxoglutarate dehydrogenase E2 protein] N6-S-succinyldihydrolipoyl-L-lysine in the intracellular. MNXR63852_i (EC 2.3.1.61), encoded by MetaCyc_GHDN_2248_MONOMER.
- 2 H(+) + a [2-oxoglutarate dehydrogenase E2 protein] N6-lipoyl-L-lysine + 2-oxoglutarate <-> a [2-oxoglutarate dehydrogenase E2 protein] N6-S-succinyldihydrolipoyl-L-lysine + CO(2) in the intracellular. MNXR19607_i (EC 1.2.4.2), encoded by MetaCyc_GHDN_1299_MONOMER.
- CoA + 2-oxoglutarate + NAD(+) <-> NADH(2-) + CO(2) + succinyl-CoA(5-) in the intracellular. 2-Oxoglutarate dehydrogenase complex (EC 1.2.1.52, 1.2.4.2, 1.8.1.4, 2.3.1.61), encoded by JTY_0472 or JTY_0818 or JTY_2225 or JTY_2468 or JTY_2469 or JTY_3328 or JTY_3348 or JTY_3368.
- 2 H(+) + 2-oxoglutarate + Enzyme N6-(lipoyl)lysine <-> CO(2) + [Dihydrolipoyllysine-residue succinyltransferase] S-succinyldihydrolipoyllysine in the intracellular. 2-oxoglutarate:[dihydrolipoyllysine-residue succinyltransferase]-lipoyllysine 2-oxidoreductase (decarboxylating, acceptor-succinylating) (EC 1.2.4.2), encoded by JTY_0472 or JTY_0818 or JTY_2225 or JTY_2468 or JTY_2469 or JTY_3328 or JTY_3348 or JTY_3368.
- NAD(+) + (2R,3S)-3-isopropylmalate(2-) <-> NADH(2-) + CO(2) + 4-methyl-2-oxopentanoate in the intracellular. RXN-13158.c (EC 1.1.1.85), encoded by JTY_3011 or MetaCyc_GHDN_3046_MONOMER.
- (S)-3-methyl-2-oxovalerate + an [apo BCAA dehydrogenase E2 protein] N6-lipoyl-L-lysine <-> [lipoamide acyltransferase] N6-S-[2-methylbutanoyl]dihydrolipoyl-L-lysine + CO(2) in the intracellular. MNXR20554_i (EC 1.2.4.4), no gene assigned.
- 2-methylbutanoyl-CoA + an [apo BCAA dehydrogenase E2 protein] N6-dihydrolipoyl-L-lysine <-> [lipoamide acyltransferase] N6-S-[2-methylbutanoyl]dihydrolipoyl-L-lysine + CoA in the intracellular. MNXR37192_i (EC 2.3.1.168), no gene assigned.
- CoA + (S)-3-methyl-2-oxovalerate + NAD(+) <-> NADH(2-) + CO(2) + 2-methylbutanoyl-CoA in the intracellular. (S)-3-methyl-2-oxopentanoate:NAD+ 2-oxidoreductase (CoA-methylbutanoylating) (EC 1.2.1.-, 1.2.1.25), encoded by MetaCyc_GHDN_476_MONOMER.
- an oxidized electron-transfer flavoprotein + 2-methylbutanoyl-CoA <-> a reduced electron-transfer flavoprotein + 2-methylbut-2-enoyl-CoA in the intracellular. MNXR36760_i (EC 1.3.8.5), no gene assigned.
- an oxidized electron-transfer flavoprotein + decanoyl-CoA <-> a reduced electron-transfer flavoprotein + trans-dec-2-enoyl-CoA in the intracellular. MNXR63112_i (EC 1.3.8.7), encoded by MetaCyc_GHDN_138_MONOMER or MetaCyc_GHDN_163_MONOMER or MetaCyc_GHDN_224_MONOMER or MetaCyc_GHDN_240_MONOMER or MetaCyc_GHDN_254_MONOMER or MetaCyc_GHDN_281_MONOMER or MetaCyc_GHDN_411_MONOMER or MetaCyc_GHDN_699_MONOMER or MetaCyc_GHDN_781_MONOMER or MetaCyc_GHDN_907_MONOMER or MetaCyc_GHDN_1010_MONOMER or MetaCyc_GHDN_1013_MONOMER or MetaCyc_GHDN_1402_MONOMER or MetaCyc_GHDN_1524_MONOMER or MetaCyc_GHDN_1714_MONOMER or MetaCyc_GHDN_1978_MONOMER or MetaCyc_GHDN_1979_MONOMER or MetaCyc_GHDN_2544_MONOMER or MetaCyc_GHDN_2765_MONOMER or MetaCyc_GHDN_2834_MONOMER or MetaCyc_GHDN_3115_MONOMER or MetaCyc_GHDN_3193_MONOMER or MetaCyc_GHDN_3194_MONOMER or MetaCyc_GHDN_3336_MONOMER or MetaCyc_GHDN_3605_MONOMER or MetaCyc_GHDN_3606_MONOMER or MetaCyc_GHDN_3645_MONOMER or MetaCyc_GHDN_3646_MONOMER or MetaCyc_GHDN_3662_MONOMER or MetaCyc_GHDN_3664_MONOMER or MetaCyc_GHDN_3665_MONOMER or MetaCyc_GHDN_3666_MONOMER or MetaCyc_GHDN_3676_MONOMER or MetaCyc_GHDN_3863_MONOMER or MetaCyc_GHDN_3904_MONOMER.
- an oxidized electron-transfer flavoprotein + a medium-chain 2,3,4-saturated fatty acyl CoA <-> a reduced electron-transfer flavoprotein + a medium-chain trans-2,3-dehydroacyl-CoA in the intracellular. MNXR62459_i (EC 1.3.8.7), encoded by MetaCyc_GHDN_138_MONOMER or MetaCyc_GHDN_163_MONOMER or MetaCyc_GHDN_224_MONOMER or MetaCyc_GHDN_240_MONOMER or MetaCyc_GHDN_254_MONOMER or MetaCyc_GHDN_281_MONOMER or MetaCyc_GHDN_411_MONOMER or MetaCyc_GHDN_699_MONOMER or MetaCyc_GHDN_781_MONOMER or MetaCyc_GHDN_907_MONOMER or MetaCyc_GHDN_1010_MONOMER or MetaCyc_GHDN_1013_MONOMER or MetaCyc_GHDN_1402_MONOMER or MetaCyc_GHDN_1524_MONOMER or MetaCyc_GHDN_1714_MONOMER or MetaCyc_GHDN_1978_MONOMER or MetaCyc_GHDN_1979_MONOMER or MetaCyc_GHDN_2544_MONOMER or MetaCyc_GHDN_2765_MONOMER or MetaCyc_GHDN_2834_MONOMER or MetaCyc_GHDN_3115_MONOMER or MetaCyc_GHDN_3193_MONOMER or MetaCyc_GHDN_3194_MONOMER or MetaCyc_GHDN_3336_MONOMER or MetaCyc_GHDN_3605_MONOMER or MetaCyc_GHDN_3606_MONOMER or MetaCyc_GHDN_3645_MONOMER or MetaCyc_GHDN_3646_MONOMER or MetaCyc_GHDN_3662_MONOMER or MetaCyc_GHDN_3664_MONOMER or MetaCyc_GHDN_3665_MONOMER or MetaCyc_GHDN_3666_MONOMER or MetaCyc_GHDN_3676_MONOMER or MetaCyc_GHDN_3863_MONOMER or MetaCyc_GHDN_3904_MONOMER.
- an oxidized electron-transfer flavoprotein + a 2,3,4-saturated fatty acyl CoA <-> a reduced electron-transfer flavoprotein + a trans-2-enoyl-CoA in the intracellular. MNXR61857_i (EC 1.3.8.-), encoded by MetaCyc_GHDN_138_MONOMER or MetaCyc_GHDN_163_MONOMER or MetaCyc_GHDN_224_MONOMER or MetaCyc_GHDN_240_MONOMER or MetaCyc_GHDN_254_MONOMER or MetaCyc_GHDN_281_MONOMER or MetaCyc_GHDN_411_MONOMER or MetaCyc_GHDN_699_MONOMER or MetaCyc_GHDN_781_MONOMER or MetaCyc_GHDN_907_MONOMER or MetaCyc_GHDN_1010_MONOMER or MetaCyc_GHDN_1013_MONOMER or MetaCyc_GHDN_1402_MONOMER or MetaCyc_GHDN_1524_MONOMER or MetaCyc_GHDN_1714_MONOMER or MetaCyc_GHDN_1978_MONOMER or MetaCyc_GHDN_1979_MONOMER or MetaCyc_GHDN_2544_MONOMER or MetaCyc_GHDN_2765_MONOMER or MetaCyc_GHDN_2834_MONOMER or MetaCyc_GHDN_3115_MONOMER or MetaCyc_GHDN_3193_MONOMER or MetaCyc_GHDN_3194_MONOMER or MetaCyc_GHDN_3336_MONOMER or MetaCyc_GHDN_3605_MONOMER or MetaCyc_GHDN_3606_MONOMER or MetaCyc_GHDN_3645_MONOMER or MetaCyc_GHDN_3646_MONOMER or MetaCyc_GHDN_3662_MONOMER or MetaCyc_GHDN_3664_MONOMER or MetaCyc_GHDN_3665_MONOMER or MetaCyc_GHDN_3666_MONOMER or MetaCyc_GHDN_3676_MONOMER or MetaCyc_GHDN_3863_MONOMER or MetaCyc_GHDN_3904_MONOMER.
- crotonoyl-CoA(4-) + a reduced electron-transfer flavoprotein <-> an oxidized electron-transfer flavoprotein + butanoyl-CoA in the intracellular. MNXR20180_i (EC 1.3.8.1), no gene assigned.
- acetoacetate + butanoyl-CoA <-> butyrate + acetoacetyl-CoA in the intracellular. MNXR61623_i (EC 2.8.3.9), no gene assigned.
- acetoacetate + succinyl-CoA <-> succinate(2-) + acetoacetyl-CoA in the intracellular. MNXR64155_i (EC 2.8.3.5), encoded by MetaCyc_GHDN_2547_MONOMER.
- H(+) + NADPH + acetoacetyl-CoA <-> (R)-3-hydroxybutanoyl-CoA(4-) + NADP(+) in the intracellular. MNXR63284_i (EC 1.1.1.36), encoded by MetaCyc_GHDN_1541_MONOMER.
- H(+) + acetyl-CoA(4-) + NADPH + malonyl-CoA <-> CoA + CO(2) + oleate + NADP(+) in the intracellular. MNXR61943_i (EC 2.3.1.85), encoded by MetaCyc_GHDN_2571_MONOMER or MetaCyc_GHDN_3821_MONOMER.
- H(+) + a pimelyl-[acp] + L-alanine zwitterion <-> 8-amino-7-oxononanoic acid zwitterion + CO(2) + holo-[acyl-carrier protein] in the intracellular. MNXR37414_i (EC 2.3.1.47), encoded by MetaCyc_GHDN_36_MONOMER or MetaCyc_GHDN_1618_MONOMER.
- H2O + a palmitoleoyl-[acp] <-> H(+) + holo-[acyl-carrier protein] + palmitoleate in the intracellular. MNXR37888_i (EC 3.1.2.14), no gene assigned.
- a cis-Δ3-decenoyl-[acp] + a malonyl-[acp] <-> a 3-oxo-cis-Δ5-dodecenoyl-[acp] + CO(2) + holo-[acyl-carrier protein] in the intracellular. MNXR37931_i, no gene assigned.
- H(+) + a 3-oxo-cis-Δ5-dodecenoyl-[acp] + NADPH <-> a 3R-hydroxy cis Δ5-dodecenoyl-[acp] + NADP(+) in the intracellular. MNXR24130_i (EC 1.1.1.100), encoded by MetaCyc_GHDN_252_MONOMER or MetaCyc_GHDN_1407_MONOMER or MetaCyc_GHDN_1541_MONOMER or MetaCyc_GHDN_2810_MONOMER or MetaCyc_GHDN_3603_MONOMER.
- a trans-Δ3-cis-Δ5-dodecenoyl-[acp] + H2O <-> a 3R-hydroxy cis Δ5-dodecenoyl-[acp] in the intracellular. MNXR24131_i (EC 4.2.1.59), no gene assigned.
- (S)-2,3,4,5-tetrahydrodipicolinate(2-) + NADP(+) + H2O <-> (4S)-4-hydroxy-2,3,4,5-tetrahydro-(2S)-dipicolinate + NADPH + H(+) in the intracellular. RXN-14014, encoded by MetaCyc_GHDN_2817_MONOMER.
- H(+) + NADH(2-) + acetyl-CoA(4-) + NADPH + malonyl-CoA <-> CoA + CO(2) + acyl-CoA + NADP(+) + NAD(+) in the intracellular. MNXR61944_i (EC 2.3.1.86), encoded by MetaCyc_GHDN_2571_MONOMER or MetaCyc_GHDN_3821_MONOMER or MetaCyc_GHDN_106_MONOMER or MetaCyc_GHDN_126_MONOMER or MetaCyc_GHDN_175_MONOMER or MetaCyc_GHDN_223_MONOMER or MetaCyc_GHDN_280_MONOMER or MetaCyc_GHDN_416_MONOMER or MetaCyc_GHDN_570_MONOMER or MetaCyc_GHDN_1056_MONOMER or MetaCyc_GHDN_1104_MONOMER or MetaCyc_GHDN_1236_MONOMER or MetaCyc_GHDN_1244_MONOMER or MetaCyc_GHDN_1257_MONOMER or MetaCyc_GHDN_1401_MONOMER or MetaCyc_GHDN_1484_MONOMER or MetaCyc_GHDN_1569_MONOMER or MetaCyc_GHDN_1577_MONOMER or MetaCyc_GHDN_1718_MONOMER or MetaCyc_GHDN_1787_MONOMER or MetaCyc_GHDN_1970_MONOMER or MetaCyc_GHDN_2549_MONOMER or MetaCyc_GHDN_2980_MONOMER or MetaCyc_GHDN_2991_MONOMER or MetaCyc_GHDN_2997_MONOMER or MetaCyc_GHDN_2999_MONOMER or MetaCyc_GHDN_3607_MONOMER or MetaCyc_GHDN_3616_MONOMER or MetaCyc_GHDN_3663_MONOMER or MetaCyc_GHDN_3908_MONOMER or MetaCyc_GHDN_3934_MONOMER.
- diphosphate(3-) + AMP + acyl-CoA <-> CoA + ATP + oleate in the intracellular. MNXR22988_i (EC 6.2.1.3), encoded by MetaCyc_GHDN_39_MONOMER or MetaCyc_GHDN_886_MONOMER or MetaCyc_GHDN_1597_MONOMER or MetaCyc_GHDN_2639_MONOMER or MetaCyc_GHDN_3144_MONOMER or MetaCyc_GHDN_3613_MONOMER or MetaCyc_GHDN_2220_MONOMER.
- diphosphate(3-) + AMP + oleoyl-CoA(4-) <-> CoA + ATP + oleate in the intracellular. MNXR2010_i (EC 6.2.1.3), encoded by MetaCyc_GHDN_39_MONOMER or MetaCyc_GHDN_886_MONOMER or MetaCyc_GHDN_1597_MONOMER or MetaCyc_GHDN_2639_MONOMER or MetaCyc_GHDN_3144_MONOMER or MetaCyc_GHDN_3613_MONOMER or MetaCyc_GHDN_2220_MONOMER.
- H2O + an all-trans-retinyl ester <-> oleate + all-trans-retinol in the intracellular. MNXR22237_i (EC 3.1.1.1), encoded by MetaCyc_GHDN_2081_MONOMER or MetaCyc_GHDN_2526_MONOMER.
- H2O + a dietary all-trans-retinyl ester <-> oleate + all-trans-retinol in the intracellular. MNXR62631_i (EC 3.1.1.3), encoded by MetaCyc_GHDN_3152_MONOMER.
- a 3-oxo-cerotoyl-[acp] + CoA + CO(2) <-> a lignoceroyl-[acp] + malonyl-CoA in the intracellular. MNXR62140_i (EC 2.3.1.-), no gene assigned.
- NADH(2-) + a trans-tetracos-2-enoyl-[acp] <-> a lignoceroyl-[acp] + NAD(+) in the intracellular. MNXR24545_i (EC 2.3.1.-), no gene assigned.
- 3 H(+) + 2 NADH(2-) + L-histidine zwitterion <-> L-histidinol(1+) + H2O + 2 NAD(+) in the intracellular. L-Histidinol:NAD+ oxidoreductase (EC 1.1.1.23), encoded by MetaCyc_GHDN_1633_MONOMER.
- H(+) + NADH(2-) + 2-methylacetoacetyl-CoA(4-) <-> 2-methyl-3-hydroxybutyryl-CoA + NAD(+) in the intracellular. MNXR61443_i (EC 1.1.1.178), encoded by MetaCyc_GHDN_1195_MONOMER.
- H2O + 2-methylbut-2-enoyl-CoA <-> 2-methyl-3-hydroxybutyryl-CoA in the intracellular. MNXR64201_i (EC 4.2.1.17), encoded by MetaCyc_GHDN_1187_MONOMER or MetaCyc_GHDN_469_MONOMER or MetaCyc_GHDN_654_MONOMER or MetaCyc_GHDN_700_MONOMER or MetaCyc_GHDN_702_MONOMER or MetaCyc_GHDN_939_MONOMER or MetaCyc_GHDN_1009_MONOMER or MetaCyc_GHDN_1117_MONOMER or MetaCyc_GHDN_1118_MONOMER or MetaCyc_GHDN_1192_MONOMER or MetaCyc_GHDN_1193_MONOMER or MetaCyc_GHDN_1529_MONOMER or MetaCyc_GHDN_1980_MONOMER or MetaCyc_GHDN_2528_MONOMER or MetaCyc_GHDN_2720_MONOMER or MetaCyc_GHDN_2878_MONOMER or MetaCyc_GHDN_3092_MONOMER or MetaCyc_GHDN_3482_MONOMER or MetaCyc_GHDN_3617_MONOMER or MetaCyc_GHDN_3652_MONOMER or MetaCyc_GHDN_3881_MONOMER.
- H(+) + NADH(2-) + FMNH2 + dioxygen <-> 5,6-dimethylbenzimidazole + D-erythrose 4-phosphate(2-) + unknown + NAD(+) in the intracellular. MNXR23444_i (EC 1.14.99.40), encoded by MetaCyc_GHDN_319_MONOMER.
- D-threo-isocitrate(3-) + NAD(+) <-> NADH(2-) + CO(2) + 2-oxoglutarate in the intracellular. MNXR3068_i (EC 1.1.1.286, 1.1.1.41), encoded by MetaCyc_GHDN_3446_MONOMER.
- 2-oxoglutarate + L-lysinium(1+) <-> allysine zwitterion + L-glutamate in the intracellular. L-Lysine:2-oxoglutarate 6-aminotransferase (EC 2.6.1.36), encoded by JTY_3315 or MetaCyc_GHDN_3352_MONOMER.
- 2 H2O + 2 ATP + 2 L-glutamine zwitterion + cobyrinate <-> 3 H(+) + 2 ADP + 2 L-glutamate + 2 phosphate + cob(II)yrinic acid a,c diamide(4-) in the intracellular. MNXR63614_i (EC 6.3.5.11), encoded by MetaCyc_GHDN_2896_MONOMER.
- 3 H(+) + flavin mononucleotide + 2 cob(I)yrinate a,c-diamide <-> FMNH2 + 2 cob(II)yrinic acid a,c diamide(4-) in the intracellular. MNXR62101_i (EC 1.16.8.1), encoded by MetaCyc_GHDN_319_MONOMER.
- 2 H(+) + NADH(2-) + actinorhodin intermediate + dioxygen + flavin mononucleotide <-> actinorhodin + FMNH2 + NAD(+) in the intracellular. MNXR63996_i, no gene assigned.
- H(+) + NADH(2-) + bicarbonate + propanoyl-CoA <-> CoA + H2O + 2-methyl-3-oxopropanoate + NAD(+) in the intracellular. MNXR61460_i (EC 1.2.1.27), encoded by MetaCyc_GHDN_782_MONOMER.
- H(+) + NADH(2-) + bicarbonate + propanoyl-CoA <-> CoA + H2O + NAD(+) + (S)-methylmalonate semialdehyde in the intracellular. MNXR62331_i (EC 1.2.1.27), no gene assigned.
- (R)-methylmalonate-semialdehyde <-> (S)-methylmalonate semialdehyde in the intracellular. RXN-14056, no gene assigned.
- H(+) + NADH(2-) + a trans-delta2-cis,cis-delta21,39-C58:3-[acp] <-> a cis,cis-delta21,39-C58:2-[acp] + NAD(+) in the intracellular. MNXR64077_i (EC 1.3.1.-), no gene assigned.
- a cis-delta21-39-hydroxy-40-methyl-C59:1-[acp] <-> a cis,cis-delta21,39-C58:2-[acp] in the intracellular. MNXR24504_i (EC 2.1.1.-), no gene assigned.
- H(+) + NADH(2-) + a trans-delta2-cis,cis-delta19,37-C56:3-[acp] <-> NAD(+) + a cis,cis-delta19-37-C56:2-[acp] in the intracellular. MNXR64064_i (EC 1.3.1.-), no gene assigned.
- a cis-delta19-37-hydroxy-38-methyl-C57:1-[acp] <-> a cis,cis-delta19-37-C56:2-[acp] in the intracellular. MNXR24468_i (EC 2.1.1.-), no gene assigned.
- a malonyl-[acp] + a cis,cis-delta19-37-C56:2-[acp] <-> a cis,cis-delta21,39-3-oxo-C58:2-[acp] + CO(2) + holo-[acyl-carrier protein] in the intracellular. MNXR64071_i (EC 2.3.1.179), no gene assigned.
- H(+) + a cis,cis-delta21,39-3-oxo-C58:2-[acp] + NADPH <-> a cis,cis-delta21,39-3-hydroxyC58:2-[acp] + NADP(+) in the intracellular. MNXR64074_i (EC 1.1.1.100), encoded by MetaCyc_GHDN_252_MONOMER or MetaCyc_GHDN_1407_MONOMER or MetaCyc_GHDN_1541_MONOMER or MetaCyc_GHDN_2810_MONOMER or MetaCyc_GHDN_3603_MONOMER.
- a cis,cis-delta21,39-3-hydroxyC58:2-[acp] <-> a trans-delta2-cis,cis-delta21,39-C58:3-[acp] + H2O in the intracellular. MNXR24560_i, no gene assigned.
- H(+) + NADPH + a trans oct-2-enoyl-[acp] <-> NADP(+) + an octanoyl-[acp] in the intracellular. MNXR23869_i (EC 1.3.1.39), encoded by MetaCyc_GHDN_106_MONOMER or MetaCyc_GHDN_126_MONOMER or MetaCyc_GHDN_175_MONOMER or MetaCyc_GHDN_223_MONOMER or MetaCyc_GHDN_280_MONOMER or MetaCyc_GHDN_416_MONOMER or MetaCyc_GHDN_570_MONOMER or MetaCyc_GHDN_1056_MONOMER or MetaCyc_GHDN_1104_MONOMER or MetaCyc_GHDN_1236_MONOMER or MetaCyc_GHDN_1244_MONOMER or MetaCyc_GHDN_1257_MONOMER or MetaCyc_GHDN_1401_MONOMER or MetaCyc_GHDN_1484_MONOMER or MetaCyc_GHDN_1569_MONOMER or MetaCyc_GHDN_1577_MONOMER or MetaCyc_GHDN_1718_MONOMER or MetaCyc_GHDN_1787_MONOMER or MetaCyc_GHDN_1970_MONOMER or MetaCyc_GHDN_2549_MONOMER or MetaCyc_GHDN_2980_MONOMER or MetaCyc_GHDN_2991_MONOMER or MetaCyc_GHDN_2997_MONOMER or MetaCyc_GHDN_2999_MONOMER or MetaCyc_GHDN_3607_MONOMER or MetaCyc_GHDN_3616_MONOMER or MetaCyc_GHDN_3663_MONOMER or MetaCyc_GHDN_3908_MONOMER or MetaCyc_GHDN_3934_MONOMER.
- H(+) + an octanoyl-[acp] + malonyl-CoA <-> CoA + CO(2) + a 3-oxo-decanoyl-[acp] in the intracellular. MNXR63794_i (EC 2.3.1.41), encoded by MetaCyc_GHDN_2571_MONOMER or MetaCyc_GHDN_3821_MONOMER or MetaCyc_GHDN_106_MONOMER or MetaCyc_GHDN_126_MONOMER or MetaCyc_GHDN_175_MONOMER or MetaCyc_GHDN_223_MONOMER or MetaCyc_GHDN_280_MONOMER or MetaCyc_GHDN_416_MONOMER or MetaCyc_GHDN_551_MONOMER or MetaCyc_GHDN_570_MONOMER or MetaCyc_GHDN_1056_MONOMER or MetaCyc_GHDN_1104_MONOMER or MetaCyc_GHDN_1236_MONOMER or MetaCyc_GHDN_1244_MONOMER or MetaCyc_GHDN_1257_MONOMER or MetaCyc_GHDN_1401_MONOMER or MetaCyc_GHDN_1484_MONOMER or MetaCyc_GHDN_1569_MONOMER or MetaCyc_GHDN_1577_MONOMER or MetaCyc_GHDN_1718_MONOMER or MetaCyc_GHDN_1787_MONOMER or MetaCyc_GHDN_1970_MONOMER or MetaCyc_GHDN_2281_MONOMER or MetaCyc_GHDN_2549_MONOMER or MetaCyc_GHDN_2980_MONOMER or MetaCyc_GHDN_2991_MONOMER or MetaCyc_GHDN_2997_MONOMER or MetaCyc_GHDN_2999_MONOMER or MetaCyc_GHDN_3607_MONOMER or MetaCyc_GHDN_3616_MONOMER or MetaCyc_GHDN_3663_MONOMER or MetaCyc_GHDN_3908_MONOMER or MetaCyc_GHDN_3934_MONOMER.
- H(+) + NADPH + a 3-oxo-decanoyl-[acp] <-> NADP(+) + an (R)-3-hydroxydecanoyl-[acp] in the intracellular. MNXR23871_i (EC 1.1.1.100), encoded by MetaCyc_GHDN_2571_MONOMER or MetaCyc_GHDN_3821_MONOMER.
- H2O + a trans-Δ2-decenoyl-[acp] <-> an (R)-3-hydroxydecanoyl-[acp] in the intracellular. MNXR20342_i (EC 4.2.1.59), encoded by MetaCyc_GHDN_2571_MONOMER or MetaCyc_GHDN_3821_MONOMER.
- H(+) + NADPH + a 3-oxoacyl-[acp] <-> NADP(+) + a (3R)-3-hydroxyacyl-[acyl-carrier protein] in the intracellular. MNXR19616_i (EC 1.1.1.100), encoded by MetaCyc_GHDN_2571_MONOMER or MetaCyc_GHDN_3821_MONOMER or MetaCyc_GHDN_106_MONOMER or MetaCyc_GHDN_126_MONOMER or MetaCyc_GHDN_175_MONOMER or MetaCyc_GHDN_223_MONOMER or MetaCyc_GHDN_252_MONOMER or MetaCyc_GHDN_280_MONOMER or MetaCyc_GHDN_416_MONOMER or MetaCyc_GHDN_570_MONOMER or MetaCyc_GHDN_1056_MONOMER or MetaCyc_GHDN_1104_MONOMER or MetaCyc_GHDN_1236_MONOMER or MetaCyc_GHDN_1244_MONOMER or MetaCyc_GHDN_1257_MONOMER or MetaCyc_GHDN_1401_MONOMER or MetaCyc_GHDN_1407_MONOMER or MetaCyc_GHDN_1484_MONOMER or MetaCyc_GHDN_1541_MONOMER or MetaCyc_GHDN_1569_MONOMER or MetaCyc_GHDN_1577_MONOMER or MetaCyc_GHDN_1718_MONOMER or MetaCyc_GHDN_1787_MONOMER or MetaCyc_GHDN_1970_MONOMER or MetaCyc_GHDN_2549_MONOMER or MetaCyc_GHDN_2810_MONOMER or MetaCyc_GHDN_2980_MONOMER or MetaCyc_GHDN_2991_MONOMER or MetaCyc_GHDN_2997_MONOMER or MetaCyc_GHDN_2999_MONOMER or MetaCyc_GHDN_3603_MONOMER or MetaCyc_GHDN_3607_MONOMER or MetaCyc_GHDN_3616_MONOMER or MetaCyc_GHDN_3663_MONOMER or MetaCyc_GHDN_3908_MONOMER or MetaCyc_GHDN_3934_MONOMER.
- H2O + a trans-2-enoyl-[acyl-carrier protein] <-> a (3R)-3-hydroxyacyl-[acyl-carrier protein] in the intracellular. MNXR19611_i (EC 4.2.1.59), encoded by MetaCyc_GHDN_2571_MONOMER or MetaCyc_GHDN_3821_MONOMER or MetaCyc_GHDN_106_MONOMER or MetaCyc_GHDN_126_MONOMER or MetaCyc_GHDN_175_MONOMER or MetaCyc_GHDN_223_MONOMER or MetaCyc_GHDN_280_MONOMER or MetaCyc_GHDN_416_MONOMER or MetaCyc_GHDN_570_MONOMER or MetaCyc_GHDN_1056_MONOMER or MetaCyc_GHDN_1104_MONOMER or MetaCyc_GHDN_1236_MONOMER or MetaCyc_GHDN_1244_MONOMER or MetaCyc_GHDN_1257_MONOMER or MetaCyc_GHDN_1401_MONOMER or MetaCyc_GHDN_1484_MONOMER or MetaCyc_GHDN_1569_MONOMER or MetaCyc_GHDN_1577_MONOMER or MetaCyc_GHDN_1718_MONOMER or MetaCyc_GHDN_1787_MONOMER or MetaCyc_GHDN_1970_MONOMER or MetaCyc_GHDN_2549_MONOMER or MetaCyc_GHDN_2980_MONOMER or MetaCyc_GHDN_2991_MONOMER or MetaCyc_GHDN_2997_MONOMER or MetaCyc_GHDN_2999_MONOMER or MetaCyc_GHDN_3607_MONOMER or MetaCyc_GHDN_3616_MONOMER or MetaCyc_GHDN_3663_MONOMER or MetaCyc_GHDN_3908_MONOMER or MetaCyc_GHDN_3934_MONOMER.
- H(+) + NADPH + a trans-Δ2-decenoyl-[acp] <-> NADP(+) + a decanoyl-[acp] in the intracellular. MNXR23872_i (EC 1.3.1.39), encoded by MetaCyc_GHDN_106_MONOMER or MetaCyc_GHDN_126_MONOMER or MetaCyc_GHDN_175_MONOMER or MetaCyc_GHDN_223_MONOMER or MetaCyc_GHDN_280_MONOMER or MetaCyc_GHDN_416_MONOMER or MetaCyc_GHDN_570_MONOMER or MetaCyc_GHDN_1056_MONOMER or MetaCyc_GHDN_1104_MONOMER or MetaCyc_GHDN_1236_MONOMER or MetaCyc_GHDN_1244_MONOMER or MetaCyc_GHDN_1257_MONOMER or MetaCyc_GHDN_1401_MONOMER or MetaCyc_GHDN_1484_MONOMER or MetaCyc_GHDN_1569_MONOMER or MetaCyc_GHDN_1577_MONOMER or MetaCyc_GHDN_1718_MONOMER or MetaCyc_GHDN_1787_MONOMER or MetaCyc_GHDN_1970_MONOMER or MetaCyc_GHDN_2549_MONOMER or MetaCyc_GHDN_2980_MONOMER or MetaCyc_GHDN_2991_MONOMER or MetaCyc_GHDN_2997_MONOMER or MetaCyc_GHDN_2999_MONOMER or MetaCyc_GHDN_3607_MONOMER or MetaCyc_GHDN_3616_MONOMER or MetaCyc_GHDN_3663_MONOMER or MetaCyc_GHDN_3908_MONOMER or MetaCyc_GHDN_3934_MONOMER.
- H(+) + a decanoyl-[acp] + malonyl-CoA <-> CoA + CO(2) + a 3-oxo-dodecanoyl-[acp] in the intracellular. MNXR63795_i (EC 2.3.1.41), encoded by MetaCyc_GHDN_2571_MONOMER or MetaCyc_GHDN_3821_MONOMER or MetaCyc_GHDN_106_MONOMER or MetaCyc_GHDN_126_MONOMER or MetaCyc_GHDN_175_MONOMER or MetaCyc_GHDN_223_MONOMER or MetaCyc_GHDN_280_MONOMER or MetaCyc_GHDN_416_MONOMER or MetaCyc_GHDN_551_MONOMER or MetaCyc_GHDN_570_MONOMER or MetaCyc_GHDN_1056_MONOMER or MetaCyc_GHDN_1104_MONOMER or MetaCyc_GHDN_1236_MONOMER or MetaCyc_GHDN_1244_MONOMER or MetaCyc_GHDN_1257_MONOMER or MetaCyc_GHDN_1401_MONOMER or MetaCyc_GHDN_1484_MONOMER or MetaCyc_GHDN_1569_MONOMER or MetaCyc_GHDN_1577_MONOMER or MetaCyc_GHDN_1718_MONOMER or MetaCyc_GHDN_1787_MONOMER or MetaCyc_GHDN_1970_MONOMER or MetaCyc_GHDN_2281_MONOMER or MetaCyc_GHDN_2549_MONOMER or MetaCyc_GHDN_2980_MONOMER or MetaCyc_GHDN_2991_MONOMER or MetaCyc_GHDN_2997_MONOMER or MetaCyc_GHDN_2999_MONOMER or MetaCyc_GHDN_3607_MONOMER or MetaCyc_GHDN_3616_MONOMER or MetaCyc_GHDN_3663_MONOMER or MetaCyc_GHDN_3908_MONOMER or MetaCyc_GHDN_3934_MONOMER.
- H(+) + NADPH + a 3-oxo-dodecanoyl-[acp] <-> a (R)-3-hydroxydodecanoyl-[acp] + NADP(+) in the intracellular. MNXR23874_i (EC 1.1.1.100), encoded by MetaCyc_GHDN_2571_MONOMER or MetaCyc_GHDN_3821_MONOMER.
- H2O + a trans dodec-2-enoyl-[acp] <-> a (R)-3-hydroxydodecanoyl-[acp] in the intracellular. MNXR23875_i (EC 4.2.1.59), encoded by MetaCyc_GHDN_106_MONOMER or MetaCyc_GHDN_126_MONOMER or MetaCyc_GHDN_175_MONOMER or MetaCyc_GHDN_223_MONOMER or MetaCyc_GHDN_280_MONOMER or MetaCyc_GHDN_416_MONOMER or MetaCyc_GHDN_570_MONOMER or MetaCyc_GHDN_1056_MONOMER or MetaCyc_GHDN_1104_MONOMER or MetaCyc_GHDN_1236_MONOMER or MetaCyc_GHDN_1244_MONOMER or MetaCyc_GHDN_1257_MONOMER or MetaCyc_GHDN_1401_MONOMER or MetaCyc_GHDN_1484_MONOMER or MetaCyc_GHDN_1569_MONOMER or MetaCyc_GHDN_1577_MONOMER or MetaCyc_GHDN_1718_MONOMER or MetaCyc_GHDN_1787_MONOMER or MetaCyc_GHDN_1970_MONOMER or MetaCyc_GHDN_2549_MONOMER or MetaCyc_GHDN_2980_MONOMER or MetaCyc_GHDN_2991_MONOMER or MetaCyc_GHDN_2997_MONOMER or MetaCyc_GHDN_2999_MONOMER or MetaCyc_GHDN_3607_MONOMER or MetaCyc_GHDN_3616_MONOMER or MetaCyc_GHDN_3663_MONOMER or MetaCyc_GHDN_3908_MONOMER or MetaCyc_GHDN_3934_MONOMER.